AGORA2 Helicobacter pylori Hp A 20: Valine, leucine, and isoleucine metabolism
Organism: Helicobacter pylori Hp A 20
15 reactions and 8 genes.
Reactions are grouped by the subsystem they have in other AGORA2 strains.

- (S)-2-Aceto-2-hydroxybutanoate ⇌ (R)-3-Hydroxy-3-methyl-2-oxopentanoate in the cytoplasm. (S)-2-Aceto-2-hydroxybutanoate isomerase (EC 1.1.1.86, 5.4.99.3), encoded by AYS74_RS02155 or WP_001207565.1 or WP_001207565.1 or AYS74_RS02155. MetaNetX MNXR76597.
- (R)-2,3-Dihydroxy-3-methylpentanoate + NADP+ ⇌ (R)-3-Hydroxy-3-methyl-2-oxopentanoate + H+ + NADPH in the cytoplasm. (R)-2,3-Dihydroxy-3-methylpentanoate:NADP+ oxidoreductase (EC 1.1.1.86), encoded by AYS74_RS02155 or WP_001207565.1 or WP_001207565.1 or AYS74_RS02155. MetaNetX MNXR83171.
- H+ + 2 Pyruvate → (S)-2-Acetolactate + CO2 in the cytoplasm. acetolactate synthase (EC 2.2.1.6), encoded by WP_000751284.1. MetaNetX MNXR68259.
- (S)-2-Acetolactate ⇌ 2-Oxo-3-hydroxyisovalerate in the cytoplasm. (S)-2-Acetolactate isomerase (EC 5.4.99.3, 1.1.1.86), encoded by 992037.3.453.peg. MetaNetX MNXR74397.
- (R)-2,3-Dihydroxy-3-methylbutanoate + NADP+ ⇌ 2-Oxo-3-hydroxyisovalerate + H+ + NADPH in the cytoplasm. ketol-acid reductoisomerase (2,3-dihydroxy-3-methylbutanoate) (EC 1.1.1.86), encoded by 992037.3.453.peg. MetaNetX MNXR74267.
- (R)-2,3-Dihydroxy-3-methylbutanoate + NADP+ ⇌ (S)-2-Acetolactate + H+ + NADPH in the cytoplasm. ketol-acid reductoisomerase (2,3-dihydroxy-3-methylbutanoate) (EC 1.1.1.86), encoded by 992037.3.453.peg. MetaNetX MNXR69294.
- H+ + Pyruvate + Thiamine diphosphate → CO2 + Hydroxy ethyl Thiamin diphosphate in the cytoplasm. pyruvatethiamin diphosphate acetaldehydetransferase (EC 2.2.1.6), encoded by WP_000751284.1. MetaNetX MNXR73600.
- 2-Oxoglutarate + L-isoleucine ⇌ 3-methyl-2-oxopentanoate + L-glutamate in the cytoplasm. Isoleucine Transaminase (EC 2.6.1.42), encoded by 992037.3.1616_18.peg. Rhea 24804; KEGG R02199; MetaNetX MNXR96228.
- 3-methyl-2-oxopentanoate + CoA + NAD+ → 2-methylbutanoyl-CoA(4-) + CO2 + NADH in the cytoplasm. 2-oxoisovalerate dehydrogenase (acylating; 3-methyl-2-oxopentanoate) (EC 1.2.1.25), no gene assigned. MetaNetX MNXR79602.
- 2-Oxoglutarate + L-leucine ⇌ 4-methyl-2-oxopentanoate + L-glutamate in the cytoplasm. Leucine Transaminase (EC 2.6.1.42, 2.6.1.6, 2.6.1.67), encoded by 992037.3.1616_18.peg. Rhea 18324; KEGG R01090; MetaNetX MNXR96229.
- 4-methyl-2-oxopentanoate + CoA + NAD+ ⇌ CO2 + Isovaleryl-CoA + NADH in the cytoplasm. 2-oxoisovalerate dehydrogenase (acylating; 4-methyl-2-oxopentaoate) (EC 1.2.1.25), no gene assigned. MetaNetX MNXR3955.
- 2-Oxoglutarate + L-valine ⇌ 3-methyl-2-oxobutanoate + L-glutamate in the cytoplasm. Valine Transaminase (EC 2.6.1.42, 2.6.1.6), encoded by 992037.3.1616_18.peg. KEGG R01214; MetaNetX MNXR96230.
- (S)-2-Aceto-2-hydroxybutanoate + H+ + NADPH ⇌ (R)-2,3-Dihydroxy-3-methylpentanoate + NADP+ in the cytoplasm. ketol-acid reductoisomerase (2-Acetolactate) (EC 1.1.1.86), encoded by 992037.3.453.peg.
- 2-methylacetoacetyl-CoA(4-) + CoA → Acetyl-CoA + Propanoyl-CoA in the cytoplasm. 2-Methylacetyl-CoA thiolase (EC 2.3.1.16), encoded by AYS74_RS04345. MetaNetX MNXR342.
- Acetoacetate + Succinyl-CoA ⇌ Acetoacetyl-CoA + Succinate in the cytoplasm. 3-oxoacid CoA-transferase (Succinyl-CoA: acetoacetate) (EC 2.8.3.5), encoded by AYS74_RS04335 or AYS74_RS04340. MetaNetX MNXR3946.